Microbial metabolism in diverse environments - Colwellia sp. MT41 (part 1 of 2)
KEGG pathway com01120
Organism: Colwellia sp. MT41 (Prokaryotes > Bacteria > other Gammaproteobacteria > Colwellia)
Genes are placed on KEGG's reference pathway by orthology. The organism may not use every step.
Class: Pathway map

## Pentose phosphate pathway (Pentose phosphate cycle) (module M00004, complete in this genome)
(1) beta-D-Glucose 6-phosphate <=> D-Glucono-1,5-lactone 6-phosphate. beta-D-Glucose 6-phosphate + NADP+ <=> D-Glucono-1,5-lactone 6-phosphate + NADPH + H+ (R02736, EC 1.1.1.363, 1.1.1.49). Catalysed by glucose-6-phosphate 1-dehydrogenase: CMT41_09855. Alternatively: beta-D-Glucose 6-phosphate + NAD+ <=> D-Glucono-1,5-lactone 6-phosphate + NADH + H+ (R10907, EC 1.1.1.363). Catalysed by glucose-6-phosphate 1-dehydrogenase: CMT41_09855.
(2) D-Glucono-1,5-lactone 6-phosphate <=> 6-Phospho-D-gluconate. D-Glucono-1,5-lactone 6-phosphate + H2O <=> 6-Phospho-D-gluconate (R02035, EC 3.1.1.31). Catalysed by 6-phosphogluconolactonase: CMT41_09850.
(3) 6-Phospho-D-gluconate <=> D-Ribulose 5-phosphate. 6-Phospho-D-gluconate + NADP+ <=> D-Ribulose 5-phosphate + CO2 + NADPH + H+ (R01528, EC 1.1.1.44). Catalysed by 6-phosphogluconate dehydrogenase: CMT41_09530. Alternatively: 6-Phospho-D-gluconate + NAD+ <=> D-Ribulose 5-phosphate + CO2 + NADH + H+ (R10221, EC 1.1.1.343). Catalysed by 6-phosphogluconate dehydrogenase: CMT41_09530.
(4) D-Ribulose 5-phosphate <=> D-Xylulose 5-phosphate (R01529, EC 5.1.3.1). Catalysed by ribulose-phosphate 3-epimerase: CMT41_02045.
(5) From the product of step 3: D-Ribulose 5-phosphate <=> D-Ribose 5-phosphate. D-Ribose 5-phosphate <=> D-Ribulose 5-phosphate (R01056, EC 5.3.1.6). Catalysed by ribose 5-phosphate isomerase A: CMT41_05920.
(6) D-Ribose 5-phosphate + D-Xylulose 5-phosphate <=> Sedoheptulose 7-phosphate + D-Glyceraldehyde 3-phosphate. Sedoheptulose 7-phosphate + D-Glyceraldehyde 3-phosphate <=> D-Ribose 5-phosphate + D-Xylulose 5-phosphate (R01641, EC 2.2.1.1). Catalysed by transketolase: CMT41_13485.
(7) Sedoheptulose 7-phosphate + D-Glyceraldehyde 3-phosphate <=> D-Erythrose 4-phosphate + D-Fructose 6-phosphate (R08575, EC 2.2.1.2). Catalysed by transaldolase: CMT41_13985.
(8) D-Erythrose 4-phosphate + D-Xylulose 5-phosphate <=> D-Fructose 6-phosphate + D-Glyceraldehyde 3-phosphate. D-Fructose 6-phosphate + D-Glyceraldehyde 3-phosphate <=> D-Erythrose 4-phosphate + D-Xylulose 5-phosphate (R01067, EC 2.2.1.1). Catalysed by transketolase: CMT41_13485.
(9) D-Fructose 6-phosphate <=> alpha-D-Glucose 6-phosphate. alpha-D-Glucose 6-phosphate <=> D-Fructose 6-phosphate (R13199, EC 5.3.1.9). Catalysed by glucose-6-phosphate isomerase: CMT41_02285, pgi (CMT41_03895).
(10) alpha-D-Glucose 6-phosphate <=> beta-D-Glucose 6-phosphate (R02739, EC 5.1.3.15, 5.3.1.9). Catalysed by glucose-6-phosphate 1-epimerase: CMT41_12500; glucose-6-phosphate isomerase: CMT41_02285, pgi.

## Methylcitrate cycle (module M00982, complete in this genome)
(1) Oxaloacetate + Propanoyl-CoA <=> 2-Methylcitrate. 2-Methylcitrate + CoA <=> Propanoyl-CoA + Oxaloacetate + H2O (R00931, EC 2.3.3.5). Catalysed by 2-methylcitrate synthase: CMT41_08200.
(2) 2-Methylcitrate <=> 2-Methyl-trans-aconitate. 2-Methylcitrate <=> 2-Methyl-trans-aconitate + H2O (R11263, EC 4.2.1.117). Catalysed by 2-methylcitrate dehydratase (2-methyl-trans-aconitate forming): CMT41_08205.
(3) 2-Methyl-trans-aconitate <=> (Z)-But-2-ene-1,2,3-tricarboxylate (R11264, EC 5.3.3.-). Catalysed by 2-methylaconitate isomerase: CMT41_08210.
(4) (Z)-But-2-ene-1,2,3-tricarboxylate <=> (2S,3R)-3-Hydroxybutane-1,2,3-tricarboxylate. (2S,3R)-3-Hydroxybutane-1,2,3-tricarboxylate <=> (Z)-But-2-ene-1,2,3-tricarboxylate + H2O (R04425, EC 4.2.1.99). Catalysed by aconitate hydratase 2 / 2-methylisocitrate dehydratase: CMT41_17115, CMT41_17120.
(5) (2S,3R)-3-Hydroxybutane-1,2,3-tricarboxylate <=> Succinate. (2S,3R)-3-Hydroxybutane-1,2,3-tricarboxylate <=> Pyruvate + Succinate (R00409, EC 4.1.3.30). Catalysed by isocitrate/methylisocitrate lyase: CMT41_04935; methylisocitrate lyase: prpB (CMT41_08195).
(6) Succinate <=> Fumarate. Quinone + Succinate <=> Hydroquinone + Fumarate (R02164, EC 1.3.5.1). Catalysed by succinate dehydrogenase flavoprotein subunit: sdhA (CMT41_10095); succinate dehydrogenase iron-sulfur subunit: sdhB (CMT41_10090); succinate dehydrogenase cytochrome b subunit: CMT41_10105; succinate dehydrogenase membrane anchor subunit: sdhD (CMT41_10100).
(7) Fumarate <=> (S)-Malate. (S)-Malate <=> Fumarate + H2O (R01082, EC 4.2.1.2). Catalysed by fumarate hydratase, class I: CMT41_12420; fumarate hydratase, class II: aspA (CMT41_10475).
(8) (S)-Malate <=> Oxaloacetate. (S)-Malate + NAD+ <=> Oxaloacetate + NADH + H+ (R00342, EC 1.1.1.37). Catalysed by malate dehydrogenase: CMT41_15765.

## Entner-Doudoroff pathway, glucose-6P => glyceraldehyde-3P + pyruvate (module M00008, complete in this genome)
(1) beta-D-Glucose 6-phosphate <=> D-Glucono-1,5-lactone 6-phosphate. Reaction R02736 (CMT41_09855), as in step 1 of module M00004.
(2) D-Glucono-1,5-lactone 6-phosphate <=> 6-Phospho-D-gluconate. Reaction R02035 (CMT41_09850), as in step 2 of module M00004.
(3) 6-Phospho-D-gluconate <=> 2-Dehydro-3-deoxy-6-phospho-D-gluconate. 6-Phospho-D-gluconate <=> 2-Dehydro-3-deoxy-6-phospho-D-gluconate + H2O (R02036, EC 4.2.1.12). Catalysed by phosphogluconate dehydratase: CMT41_09845.
(4) 2-Dehydro-3-deoxy-6-phospho-D-gluconate <=> D-Glyceraldehyde 3-phosphate + Pyruvate (R05605, EC 4.1.2.14). Catalysed by 2-dehydro-3-deoxyphosphogluconate aldolase / (4S)-4-hydroxy-2-oxoglutarate aldolase: CMT41_09840.

## Assimilatory sulfate reduction, sulfate => H2S (module M00176, complete in this genome)
(1) Sulfate <=> Adenylyl sulfate. ATP + Sulfate <=> Diphosphate + Adenylyl sulfate (R00529, EC 2.7.7.4). Catalysed by sulfate adenylyltransferase subunit 1: CMT41_10435; sulfate adenylyltransferase subunit 2: CMT41_10440.
(2) Adenylyl sulfate <=> 3'-Phosphoadenylyl sulfate. ATP + Adenylyl sulfate <=> ADP + 3'-Phosphoadenylyl sulfate (R00509, EC 2.7.1.25). Catalysed by adenylylsulfate kinase: CMT41_10425.
(3) 3'-Phosphoadenylyl sulfate <=> Sulfite. Thioredoxin + 3'-Phosphoadenylyl sulfate <=> Thioredoxin disulfide + Sulfite + Adenosine 3',5'-bisphosphate (R02021, EC 1.8.4.8). Catalysed by phosphoadenosine phosphosulfate reductase: CMT41_16915.
(4) Sulfite <=> Hydrogen sulfide. Hydrogen sulfide + 3 NADP+ + 3 H2O <=> Sulfite + 3 NADPH + 3 H+ (R00858, EC 1.8.1.2). Catalysed by sulfite reductase (NADPH) flavoprotein alpha-component: CMT41_16905; sulfite reductase (NADPH) hemoprotein beta-component: CMT41_16910.

## Dissimilatory nitrate reduction, nitrate => ammonia (module M00530, complete in this genome)
(1) Nitrate => Nitrite. Nitrite + Acceptor + H2O <=> Nitrate + Reduced acceptor (R00798, EC 1.7.99.-). Catalysed by assimilatory nitrate reductase catalytic subunit: CMT41_17835; nitrate reductase (cytochrome): CMT41_04075; nitrate reductase (cytochrome), electron transfer subunit: CMT41_04070. Alternatively: 2 Ferrocytochrome + Nitrate <=> 2 Ferricytochrome + Nitrite + H2O (R03071, EC 1.9.6.1). Catalysed by nitrate reductase (cytochrome): CMT41_04075.
(2) Nitrite <=> Ammonia. Ammonia + 3 NAD+ + 2 H2O <=> Nitrite + 3 NADH + 3 H+ (R00787, EC 1.7.1.15). Catalysed by nitrite reductase (NADH) large subunit: CMT41_17845; nitrite reductase (NADH) small subunit: CMT41_17840.

## Phosphate acetyltransferase-acetate kinase pathway, acetyl-CoA => acetate (module M00579, complete in this genome)
(1) Acetyl-CoA <=> Acetyl phosphate. Acetyl-CoA + Orthophosphate <=> CoA + Acetyl phosphate (R00230, EC 2.3.1.8). Catalysed by phosphate acetyltransferase: CMT41_06855.
(2) Acetyl phosphate <=> Acetate. ATP + Acetate <=> ADP + Acetyl phosphate (R00315, EC 2.7.2.1). Catalysed by acetate kinase: CMT41_06860.

## Reductive pentose phosphate cycle (Calvin cycle) (module M00165, partly present)
(1) CO2 + D-Ribulose 1,5-bisphosphate <=> 3-Phospho-D-glycerate. Reaction R00024. No gene is listed for this step.
(2) 3-Phospho-D-glycerate <=> 3-Phospho-D-glyceroyl phosphate. ATP + 3-Phospho-D-glycerate <=> ADP + 3-Phospho-D-glyceroyl phosphate (R01512, EC 2.7.2.3). Catalysed by phosphoglycerate kinase: CMT41_13495.
(3) 3-Phospho-D-glyceroyl phosphate <=> D-Glyceraldehyde 3-phosphate. D-Glyceraldehyde 3-phosphate + Orthophosphate + NAD+ <=> 3-Phospho-D-glyceroyl phosphate + NADH + H+ (R01061, EC 1.2.1.12). Catalysed by glyceraldehyde 3-phosphate dehydrogenase (phosphorylating): CMT41_09515, CMT41_09535.
(4) D-Glyceraldehyde 3-phosphate <=> Glycerone phosphate (R01015, EC 5.3.1.1). Catalysed by triosephosphate isomerase (TIM): CMT41_11720.
(5) D-Glyceraldehyde 3-phosphate + Glycerone phosphate <=> D-Fructose 1,6-bisphosphate. D-Fructose 1,6-bisphosphate <=> Glycerone phosphate + D-Glyceraldehyde 3-phosphate (R01068, EC 4.1.2.13). Catalysed by fructose-bisphosphate aldolase, class II: CMT41_13500.
(6) D-Fructose 1,6-bisphosphate <=> D-Fructose 6-phosphate. D-Fructose 1,6-bisphosphate + H2O <=> D-Fructose 6-phosphate + Orthophosphate (R00762, EC 3.1.3.11). Catalysed by fructose-1,6-bisphosphatase I: CMT41_16225.
(7) D-Fructose 6-phosphate + D-Glyceraldehyde 3-phosphate <=> D-Erythrose 4-phosphate + D-Xylulose 5-phosphate. Reaction R01067 (CMT41_13485), as in step 8 of module M00004.
(8) D-Erythrose 4-phosphate + Glycerone phosphate <=> Sedoheptulose 1,7-bisphosphate. Sedoheptulose 1,7-bisphosphate <=> Glycerone phosphate + D-Erythrose 4-phosphate (R01829, EC 4.1.2.13). Catalysed by fructose-bisphosphate aldolase, class II: CMT41_13500.
(9) From the product of step 7: D-Erythrose 4-phosphate + D-Fructose 6-phosphate <=> Sedoheptulose 7-phosphate + D-Glyceraldehyde 3-phosphate. Reaction R08575 (CMT41_13985), as in step 7 of module M00004.
(10) From the product of step 8: Sedoheptulose 1,7-bisphosphate <=> Sedoheptulose 7-phosphate. Reaction R01845. No gene is listed for this step.
(11) Sedoheptulose 7-phosphate + D-Glyceraldehyde 3-phosphate <=> D-Ribose 5-phosphate + D-Xylulose 5-phosphate. Reaction R01641 (CMT41_13485), as in step 6 of module M00004.
(12) D-Ribose 5-phosphate <=> D-Ribulose 5-phosphate. Reaction R01056 (CMT41_05920), as in step 5 of module M00004.
(13) From the product of step 11: D-Xylulose 5-phosphate <=> D-Ribulose 5-phosphate. Reaction R01529 (CMT41_02045), as in step 4 of module M00004.
(14) D-Ribulose 5-phosphate <=> D-Ribulose 1,5-bisphosphate. ATP + D-Ribulose 5-phosphate <=> ADP + D-Ribulose 1,5-bisphosphate (R01523, EC 2.7.1.19). Catalysed by phosphoribulokinase: CMT41_02445.

## Reductive citrate cycle (Arnon-Buchanan cycle) (module M00173, partly present)
(1) Acetyl-CoA <=> Pyruvate. Reaction R01196 or R10866. No gene is listed for this step.
(2) Pyruvate <=> Phosphoenolpyruvate. ATP + Pyruvate + H2O <=> AMP + Phosphoenolpyruvate + Orthophosphate (R00199, EC 2.7.9.2). Catalysed by pyruvate, water dikinase: CMT41_07570.
(3) Phosphoenolpyruvate <=> Oxaloacetate. Reaction R00345. No gene is listed for this step.
(4) Oxaloacetate <=> (S)-Malate. Reaction R00342 (CMT41_15765), as in step 8 of module M00982.
(5) (S)-Malate <=> Fumarate. Reaction R01082 (CMT41_12420, aspA), as in step 7 of module M00982.
(6) Fumarate <=> Succinate. Reaction R02164 (sdhA, sdhB, CMT41_10105, sdhD), as in step 6 of module M00982.
(7) Succinate <=> Succinyl-CoA. ATP + Succinate + CoA <=> ADP + Orthophosphate + Succinyl-CoA (R00405, EC 6.2.1.5). Catalysed by succinyl-CoA synthetase alpha subunit: CMT41_10070; succinyl-CoA synthetase beta subunit: sucC (CMT41_10075).
(8) Succinyl-CoA <=> 2-Oxoglutarate. Reaction R01197. No gene is listed for this step.
(9) 2-Oxoglutarate <=> Isocitrate. Isocitrate + NADP+ <=> 2-Oxoglutarate + CO2 + NADPH + H+ (R00267, EC 1.1.1.42). Catalysed by isocitrate dehydrogenase: CMT41_07820, CMT41_07825.
(10) Isocitrate <=> cis-Aconitate. Isocitrate <=> cis-Aconitate + H2O (R01900, EC 4.2.1.3). Catalysed by aconitate hydratase 2 / 2-methylisocitrate dehydratase: CMT41_17115, CMT41_17120.
(11) cis-Aconitate <=> Citrate. Citrate <=> cis-Aconitate + H2O (R01325, EC 4.2.1.3). Catalysed by aconitate hydratase 2 / 2-methylisocitrate dehydratase: CMT41_17115, CMT41_17120.
(12) Citrate <=> (3S)-Citryl-CoA. Reaction R01322. No gene is listed for this step.
(13) (3S)-Citryl-CoA <=> Oxaloacetate + Acetyl-CoA. Reaction R00354. No gene is listed for this step.

## Formaldehyde assimilation, serine pathway (module M00346, partly present)
(1) Glycine <=> L-Serine. 5,10-Methylenetetrahydrofolate + Glycine + H2O <=> Tetrahydrofolate + L-Serine (R00945, EC 2.1.2.1). Catalysed by glycine hydroxymethyltransferase: glyA (CMT41_02860).
(2) L-Serine <=> Hydroxypyruvate. L-Serine + Glyoxylate <=> Hydroxypyruvate + Glycine (R00588, EC 2.6.1.45). Catalysed by alanine-glyoxylate transaminase / serine-glyoxylate transaminase / serine-pyruvate transaminase: CMT41_10220, CMT41_17590.
(3) Hydroxypyruvate <=> D-Glycerate. D-Glycerate + NAD+ <=> Hydroxypyruvate + NADH + H+ (R01388, EC 1.1.1.29, 1.1.1.81). Catalysed by glycerate dehydrogenase: CMT41_14730; glyoxylate/hydroxypyruvate reductase: CMT41_02990.
(4) D-Glycerate <=> 2-Phospho-D-glycerate. Reaction R08572. No gene is listed for this step.
(5) 2-Phospho-D-glycerate <=> Phosphoenolpyruvate. 2-Phospho-D-glycerate <=> Phosphoenolpyruvate + H2O (R00658, EC 4.2.1.11). Catalysed by enolase 1/2/3: eno (CMT41_13995).
(6) Phosphoenolpyruvate <=> Oxaloacetate. Reaction R00345. No gene is listed for this step.
(7) Oxaloacetate <=> (S)-Malate. Reaction R00342 (CMT41_15765), as in step 8 of module M00982.
(8) (S)-Malate <=> L-Malyl-CoA. Reaction R01256. No gene is listed for this step.
(9) L-Malyl-CoA <=> Glyoxylate. Reaction R00473. No gene is listed for this step.
(10) Glyoxylate <=> Glycine. Reaction R00588 (CMT41_10220, CMT41_17590), as in step 2 of module M00346.

## Further reactions
* Acetyl-CoA <=> Malonyl-CoA. ATP + Acetyl-CoA + HCO3- <=> ADP + Orthophosphate + Malonyl-CoA (R00742, EC 6.4.1.2). Catalysed by acetyl-CoA carboxylase, biotin carboxylase subunit: CMT41_03480; acetyl-CoA carboxylase carboxyl transferase subunit alpha: CMT41_06030; acetyl-CoA carboxylase carboxyl transferase subunit beta: CMT41_13235; acetyl-CoA carboxylase biotin carboxyl carrier protein: CMT41_03485.
* 3-Hydroxypropionyl-CoA <=> Propenoyl-CoA. 3-Hydroxypropionyl-CoA <=> Propenoyl-CoA + H2O (R03045, EC 4.2.1.17). Catalysed by 3-hydroxyacyl-CoA dehydrogenase / enoyl-CoA hydratase / 3-hydroxybutyryl-CoA epimerase: fadJ (CMT41_06950); 3-hydroxyacyl-CoA dehydrogenase / enoyl-CoA hydratase / 3-hydroxybutyryl-CoA epimerase / enoyl-CoA isomerase: fadB (CMT41_01670).
* Crotonoyl-CoA <=> (S)-3-Hydroxybutanoyl-CoA. (S)-3-Hydroxybutanoyl-CoA <=> Crotonoyl-CoA + H2O (R03026, EC 4.2.1.17). Catalysed by 3-hydroxyacyl-CoA dehydrogenase / enoyl-CoA hydratase / 3-hydroxybutyryl-CoA epimerase: fadJ; 3-hydroxyacyl-CoA dehydrogenase / enoyl-CoA hydratase / 3-hydroxybutyryl-CoA epimerase / enoyl-CoA isomerase: fadB.
* (S)-3-Hydroxybutanoyl-CoA <=> Acetoacetyl-CoA. (S)-3-Hydroxybutanoyl-CoA + NAD+ <=> Acetoacetyl-CoA + NADH + H+ (R01975, EC 1.1.1.35). Catalysed by 3-hydroxyacyl-CoA dehydrogenase / enoyl-CoA hydratase / 3-hydroxybutyryl-CoA epimerase: fadJ; 3-hydroxyacyl-CoA dehydrogenase / enoyl-CoA hydratase / 3-hydroxybutyryl-CoA epimerase / enoyl-CoA isomerase: fadB.
* Acetoacetyl-CoA <=> Acetyl-CoA. 2 Acetyl-CoA <=> CoA + Acetoacetyl-CoA (R00238, EC 2.3.1.16, 2.3.1.9). Catalysed by acetyl-CoA C-acetyltransferase: CMT41_06180; acetyl-CoA acyltransferase: fadA (CMT41_01665), CMT41_06945.
* Oxaloacetate + Acetyl-CoA <=> Citrate. Citrate + CoA <=> Acetyl-CoA + H2O + Oxaloacetate (R00351, EC 2.3.3.1, 2.3.3.5). Catalysed by citrate synthase: gltA (CMT41_10110); 2-methylcitrate synthase: CMT41_08200.
* Isocitrate <=> Oxalosuccinate. Isocitrate + NADP+ <=> Oxalosuccinate + NADPH + H+ (R01899, EC 1.1.1.42). Catalysed by isocitrate dehydrogenase: CMT41_07820, CMT41_07825.
* Oxalosuccinate <=> 2-Oxoglutarate. Oxalosuccinate <=> 2-Oxoglutarate + CO2 (R00268, EC 1.1.1.42). Catalysed by isocitrate dehydrogenase: CMT41_07820, CMT41_07825.
* 2-Oxoglutarate <=> L-Glutamate. L-Glutamate + NADP+ + H2O <=> 2-Oxoglutarate + Ammonia + NADPH + H+ (R00248, EC 1.4.1.13). Catalysed by glutamate synthase (NADPH) large chain: CMT41_03085, gltB (CMT41_15730); glutamate synthase (NADPH) small chain: gltD (CMT41_03090), CMT41_15735.
* 5-Aminopentanoate <=> 5-Oxopentanoate. 5-Aminopentanoate + 2-Oxoglutarate <=> 5-Oxopentanoate + L-Glutamate (R02274, EC 2.6.1.48). Catalysed by 4-aminobutyrate aminotransferase / (S)-3-amino-2-methylpropionate transaminase / 5-aminovalerate transaminase: CMT41_08735.
* 5-Oxopentanoate <=> Glutarate. 5-Oxopentanoate + NAD+ + H2O <=> Glutarate + NADH + H+ (R02401, EC 1.2.1.20). Catalysed by succinate-semialdehyde dehydrogenase / glutarate-semialdehyde dehydrogenase: gabD (CMT41_08730).
* Glutaryl-CoA <=> Crotonoyl-CoA. Glutaryl-CoA + Electron-transferring flavoprotein <=> Crotonoyl-CoA + Reduced electron-transferring flavoprotein + CO2 (R02488, EC 1.3.8.6). Catalysed by glutaryl-CoA dehydrogenase: CMT41_02710.
* (R)-2-Hydroxyglutarate <=> 2-Oxoglutarate (R13036, EC 1.1.-.-). Catalysed by (R)-2-hydroxyglutarate dehydrogenase: CMT41_07575.
* 5-Carboxy-2-pentenoyl-CoA <=> (3S)-3-Hydroxyadipyl-CoA. 5-Carboxy-2-pentenoyl-CoA + H2O <=> (3S)-3-Hydroxyadipyl-CoA (R06942, EC 4.2.1.17). Catalysed by 3-hydroxyacyl-CoA dehydrogenase / enoyl-CoA hydratase / 3-hydroxybutyryl-CoA epimerase: fadJ; 3-hydroxyacyl-CoA dehydrogenase / enoyl-CoA hydratase / 3-hydroxybutyryl-CoA epimerase / enoyl-CoA isomerase: fadB.
* (3S)-3-Hydroxyadipyl-CoA <=> 3-Oxoadipyl-CoA. (3S)-3-Hydroxyadipyl-CoA + NAD+ <=> 3-Oxoadipyl-CoA + NADH + H+ (R06941, EC 1.1.1.35). Catalysed by 3-hydroxyacyl-CoA dehydrogenase / enoyl-CoA hydratase / 3-hydroxybutyryl-CoA epimerase: fadJ; 3-hydroxyacyl-CoA dehydrogenase / enoyl-CoA hydratase / 3-hydroxybutyryl-CoA epimerase / enoyl-CoA isomerase: fadB.
* 3-Oxoadipyl-CoA <=> Succinyl-CoA. Succinyl-CoA + Acetyl-CoA <=> CoA + 3-Oxoadipyl-CoA (R00829, EC 2.3.1.16). Catalysed by acetyl-CoA acyltransferase: fadA, CMT41_06945.
* Acetate <=> Acetyl-CoA. ATP + Acetate + CoA <=> AMP + Diphosphate + Acetyl-CoA (R00235, EC 6.2.1.1). Catalysed by acetyl-CoA synthetase: CMT41_13785.
* 10-Formyltetrahydrofolate <=> 5,10-Methenyltetrahydrofolate. 5,10-Methenyltetrahydrofolate + H2O <=> 10-Formyltetrahydrofolate + H+ (R01655, EC 3.5.4.9). Catalysed by methylenetetrahydrofolate dehydrogenase (NADP+) / methenyltetrahydrofolate cyclohydrolase: CMT41_05145, CMT41_13180.
* 5,10-Methenyltetrahydrofolate <=> 5,10-Methylenetetrahydrofolate. 5,10-Methylenetetrahydrofolate + NADP+ <=> 5,10-Methenyltetrahydrofolate + NADPH (R01220, EC 1.5.1.5). Catalysed by methylenetetrahydrofolate dehydrogenase (NADP+) / methenyltetrahydrofolate cyclohydrolase: CMT41_05145, CMT41_13180.
* (2R)-3-Sulfolactate <=> 3-Sulfopyruvate. (2R)-3-Sulfolactate + NAD+ <=> 3-Sulfopyruvate + NADH + H+ (R07136, EC 1.1.1.37). Catalysed by malate dehydrogenase: CMT41_15765.
* L-Aspartate <=> 4-Phospho-L-aspartate. ATP + L-Aspartate <=> ADP + 4-Phospho-L-aspartate (R00480, EC 2.7.2.4). Catalysed by aspartate kinase: CMT41_10815; bifunctional aspartokinase / homoserine dehydrogenase 1: thrA (CMT41_14760); bifunctional aspartokinase / homoserine dehydrogenase 2: CMT41_01935.
* 4-Phospho-L-aspartate <=> L-Aspartate 4-semialdehyde. L-Aspartate 4-semialdehyde + Orthophosphate + NADP+ <=> 4-Phospho-L-aspartate + NADPH + H+ (R02291, EC 1.2.1.11). Catalysed by aspartate-semialdehyde dehydrogenase: CMT41_13250.
* 5-Carboxymethyl-2-hydroxymuconate <=> 5-Carboxy-2-oxohept-3-enedioate (R04379, EC 5.3.3.10). Catalysed by 5-carboxymethyl-2-hydroxymuconate isomerase: CMT41_07160.
* 3-Oxopropanoate <=> Acetyl-CoA. 3-Oxopropanoate + CoA + NAD+ <=> Acetyl-CoA + CO2 + NADH + H+ (R00705, EC 1.2.1.18, 1.2.1.27). Catalysed by malonate-semialdehyde dehydrogenase (acetylating) / methylmalonate-semialdehyde dehydrogenase: CMT41_05910.
* 3-Oxopropanoate <=> Acetyl-CoA. 3-Oxopropanoate + CoA + NADP+ <=> Acetyl-CoA + CO2 + NADPH + H+ (R00706, EC 1.2.1.18). Catalysed by malonate-semialdehyde dehydrogenase (acetylating) / methylmalonate-semialdehyde dehydrogenase: CMT41_05910.
* Oxaloacetate <=> Phosphoenolpyruvate. ATP + Oxaloacetate <=> ADP + Phosphoenolpyruvate + CO2 (R00341, EC 4.1.1.49). Catalysed by phosphoenolpyruvate carboxykinase (ATP): CMT41_16155.
* (S)-Malate <=> Pyruvate + CO2. (S)-Malate + NADP+ <=> Pyruvate + CO2 + NADPH + H+ (R00216, EC 1.1.1.40). Catalysed by malate dehydrogenase (oxaloacetate-decarboxylating)(NADP+): CMT41_01515, CMT41_17605.
* 3-(Methylthio)propanoyl-CoA <=> 3-(Methylthio)acryloyl-CoA. 3-(Methylthio)propanoyl-CoA + Acceptor <=> 3-(Methylthio)acryloyl-CoA + Reduced acceptor (R11130, EC 1.3.99.41). Catalysed by 3-(methylsulfanyl)propanoyl-CoA dehydrogenase: CMT41_04710, CMT41_09940, CMT41_15630.
* Acetaldehyde <=> Acetate. Acetaldehyde + NADP+ + H2O <=> Acetate + NADPH + H+ (R00711, EC 1.2.1.-). Catalysed by aldehyde dehydrogenase: CMT41_11295.
* Glycolate <=> Glyoxylate. Glycolate + NADP+ <=> Glyoxylate + NADPH + H+ (R00465, EC 1.1.1.79). Catalysed by glyoxylate/hydroxypyruvate reductase: CMT41_02990.
* Glycolate <=> Glyoxylate. Glycolate + NAD+ <=> Glyoxylate + NADH + H+ (R00717, EC 1.1.1.29). Catalysed by glycerate dehydrogenase: CMT41_14730.
* Fumarate + Acetoacetate <=> 4-Fumarylacetoacetate. Acetoacetate + Fumarate <=> 4-Fumarylacetoacetate + H2O (R01364, EC 3.7.1.2). Catalysed by fumarylacetoacetate (FAA) hydrolase: CMT41_13050.
* (S)-Malate <=> Glyoxylate. (S)-Malate + CoA <=> Acetyl-CoA + H2O + Glyoxylate (R00472, EC 2.3.3.9). Catalysed by malate synthase: CMT41_04915, CMT41_17575.
* Pyruvate <=> Phosphoenolpyruvate. ATP + Pyruvate <=> ADP + Phosphoenolpyruvate (R00200, EC 2.7.1.40). Catalysed by pyruvate kinase: CMT41_09865.
* Pyruvate <=> Acetyl-CoA. Pyruvate + CoA + NAD+ <=> Acetyl-CoA + CO2 + NADH + H+ (R00209, EC 1.2.1.104). Catalysed by pyruvate dehydrogenase E1 component: aceE (CMT41_17165); dihydrolipoyl dehydrogenase: CMT41_17155; pyruvate dehydrogenase E2 component (dihydrolipoyllysine-residue acetyltransferase): CMT41_17160.
* Succinate semialdehyde <=> Succinate. Succinate semialdehyde + NAD+ + H2O <=> Succinate + NADH + H+ (R00713, EC 1.2.1.16). Catalysed by succinate-semialdehyde dehydrogenase / glutarate-semialdehyde dehydrogenase: gabD.
* Succinate semialdehyde <=> Succinate. Succinate semialdehyde + NADP+ + H2O <=> Succinate + NADPH + H+ (R00714, EC 1.2.1.16, 1.2.1.79). Catalysed by succinate-semialdehyde dehydrogenase / glutarate-semialdehyde dehydrogenase: gabD.
* L-Glutamate <=> L-Glutamine. 2 L-Glutamate + NADP+ <=> L-Glutamine + 2-Oxoglutarate + NADPH + H+ (R00114, EC 1.4.1.13). Catalysed by glutamate synthase (NADPH) large chain: CMT41_03085, gltB; glutamate synthase (NADPH) small chain: gltD, CMT41_15735.
